Oxidative Phosphorylation in an organism or community that the file does not name
Subsystem of 867_or_mb1_mdr_rdr_dp_mb2_lib_bz_fix (JorgeAEP/JorgeEspejel_MasterThesis), a genome-scale metabolic model of an organism or community that the file does not name. It holds 27 reactions and 38 genes.
The model file names no subsystems; reactions are grouped by the subsystem or pathway that their identifiers have in BiGG, VMH, KEGG or MetaCyc, so a group may be only a fragment of its pathway.

reaction | equation | compartment | EC | gene rule | PMID
ATP synthase (four protons for one ATP) (periplasm) | ADP [cytosol] + 4 H+ [periplasm] + Phosphate [cytosol] <-> ATP [cytosol] + H2O [cytosol] + 3 H+ [cytosol] | several | 3.6.3.14 | NKCLLO_02818 or NKCLLO_02819 | -
Calcium transport via ABC system | ATP [cytosol] + Calcium [extracellular space] + H2O [cytosol] -> ADP [cytosol] + Calcium [cytosol] + H+ [cytosol] + Phosphate [cytosol] | several | 3.6.3.8 | - | -
Cytochrome oxidase bd (ubiquinol-8: 2 protons) | 2 H+ [cytosol] + 0.5 O2 [cytosol] + Ubiquinol-8 [cytosol] -> H2O [cytosol] + 2 H+ [extracellular space] + Ubiquinone-8 [cytosol] | several | - | NKCLLO_01693 | -
Cytochrome oxidase bd (ubiquinol-8: 2 protons) (periplasm) | 2 H+ [cytosol] + 0.5 O2 [cytosol] + Ubiquinol-8 [cytosol] -> H2O [cytosol] + 2 H+ [periplasm] + Ubiquinone-8 [cytosol] | several | - | NKCLLO_01693 | -
Cytochrome oxidase bo3 (ubiquinol-8: 4 protons) (periplasm) | 4 H+ [cytosol] + 0.5 O2 [cytosol] + Ubiquinol-8 [cytosol] -> H2O [cytosol] + 4 H+ [periplasm] + Ubiquinone-8 [cytosol] | several | - | NKCLLO_03595 | -
Glucose dehydrogenase (ubiquinone-8 as acceptor) (periplasm) | D-Glucose [periplasm] + H2O [periplasm] + Ubiquinone-8 [cytosol] -> D-Gluconate [periplasm] + H+ [periplasm] + Ubiquinol-8 [cytosol] | several | - | NKCLLO_00176 | -
L-Lactate dehydrogenase (ubiquinone) | L-Lactate + Ubiquinone-8 -> Pyruvate + Ubiquinol-8 | cytosol | 1.1.2.3 | NKCLLO_00867 and NKCLLO_00868 | -
NADH dehydrogenase (ubiquinone-8 & 3 protons) (periplasm) | 4 H+ [cytosol] + NADH [cytosol] + Ubiquinone-8 [cytosol] -> 3 H+ [periplasm] + NAD+ [cytosol] + Ubiquinol-8 [cytosol] | several | 1.6.5.3 | NKCLLO_03197 or (NKCLLO_03193 and NKCLLO_03197) | -
NADH dehydrogenase (demethylmenaquinone-8 & 3 protons) (periplasm) | 2-Demethylmenaquinone 8 [cytosol] + 4 H+ [cytosol] + NADH [cytosol] -> 2-Demethylmenaquinol 8 [cytosol] + 3 H+ [periplasm] + NAD+ [cytosol] | several | 1.6.5.3 | NKCLLO_03197 or (NKCLLO_03193 and NKCLLO_03197) | -
NADH dehydrogenase (ubiquinone-8 ) | H+ + NADH + Ubiquinone-8 -> NAD+ + Ubiquinol-8 | cytosol | - | NKCLLO_00654 or NKCLLO_01174 or NKCLLO_01686 or NKCLLO_04080 or (NKCLLO_03193 and NKCLLO_03197) | -
NADH dehydrogenase (demethylmenaquinone-8 & 0 protons) | 2-Demethylmenaquinone 8 + H+ + NADH -> 2-Demethylmenaquinol 8 + NAD+ | cytosol | - | NKCLLO_01174 or NKCLLO_04080 or (NKCLLO_03193 and NKCLLO_03197) or (NKCLLO_03187 and NKCLLO_03189 and NKCLLO_03193 and NKCLLO_03196 and NKCLLO_03197) | -
NADPH Quinone Reductase (Ubiquinone-8) | H+ + NADPH + Ubiquinone-8 -> NADP+ + Ubiquinol-8 | cytosol | - | NKCLLO_01340 or NKCLLO_01686 | -
NADPH Quinone Reductase (2-Demethylmenaquinone-8) | 2-Demethylmenaquinone 8 + H+ + NADPH -> 2-Demethylmenaquinol 8 + NADP+ | cytosol | - | NKCLLO_01340 | -
Polyphosphate kinase | ATP + Phosphate -> ADP + Diphosphate | cytosol | - | NKCLLO_01178 or NKCLLO_01870 | -
Polyphosphate kinase | ATP + Diphosphate -> ADP + Inorganic triphosphate | cytosol | - | NKCLLO_01178 or NKCLLO_01870 | -
Succinate dehyrdogenase | FADH2 + Ubiquinone-8 -> FAD + Ubiquinol-8 | cytosol | - | NKCLLO_03430 | -
Thioredoxin reductase (NADPH) | H+ + NADPH + Oxidized thioredoxin -> NADP+ + Reduced thioredoxin | cytosol | 1.6.4.5, 1.8.1.9 | NKCLLO_00078 or NKCLLO_01045 or NKCLLO_01366 or NKCLLO_01513 or NKCLLO_01518 or NKCLLO_02129 or NKCLLO_02202 or NKCLLO_02898 or NKCLLO_03201 or NKCLLO_03469 or (NKCLLO_00168 and NKCLLO_02898) or (NKCLLO_02129 and NKCLLO_02202) or (NKCLLO_02129 and NKCLLO_03201) or (NKCLLO_02129 and NKCLLO_03295) | -
Ubiquinol   cytochrome c reductase | Ubiquinol-8 [cytosol] + 2 Ferricytochrome c C42H52FeN8O6S2 [cytosol] -> Ubiquinone-8 [cytosol] + 2 H+ [periplasm] + 2 Ferrocytochrome c C42H53FeN8O6S2 [cytosol] | several | - | - | -
CYO1b | 2 Ferrocytochrome c C42H53FeN8O6S2 + 0.5 O2 + 2 H+ -> 2 Ferricytochrome c C42H52FeN8O6S2 + H2O | cytosol | - | NKCLLO_03581 and NKCLLO_03582 and NKCLLO_03595 | -
Cytochrome oxidase bd (menaquinol-8: 2 protons) (periplasm) | 2 H+ [cytosol] + Menaquinol 8 [cytosol] + 0.5 O2 [cytosol] -> H2O [cytosol] + 2 H+ [periplasm] + Menaquinone 8 [cytosol] | several | - | NKCLLO_01692 and NKCLLO_01693 | -
L-Lactate dehydrogenase (menaquinone) | L-Lactate + Menaquinone 8 -> Menaquinol 8 + Pyruvate | cytosol | 1.1.2.3 | NKCLLO_00867 and NKCLLO_00868 | -
Nitrate reductase (Menaquinol-8) | 2 H+ [cytosol] + Menaquinol 8 [cytosol] + Nitrate [cytosol] -> H2O [cytosol] + 2 H+ [extracellular space] + Menaquinone 8 [cytosol] + Nitrite [cytosol] | several | - | NKCLLO_03687 | -
NADH dehydrogenase (menaquinone-8 & 0 protons) | H+ + Menaquinone 8 + NADH -> Menaquinol 8 + NAD+ | cytosol | - | NKCLLO_01174 or NKCLLO_04080 or (NKCLLO_03193 and NKCLLO_03197) or (NKCLLO_03187 and NKCLLO_03189 and NKCLLO_03193 and NKCLLO_03196 and NKCLLO_03197) | -
Quinol monooxygenase (menaquinol 8) | Menaquinol 8 + 2 O2 -> 2 H+ + Menaquinone 8 + 2 Superoxide anion | cytosol | - | - | -
NADH dehydrogenase (menaquinone-8 & 3 protons) (periplasm) | 4 H+ [cytosol] + Menaquinone 8 [cytosol] + NADH [cytosol] -> 3 H+ [periplasm] + Menaquinol 8 [cytosol] + NAD+ [cytosol] | several | 1.6.5.3 | NKCLLO_03197 or (NKCLLO_03193 and NKCLLO_03197) | -
NADPH Quinone Reductase (Menaquinone-8) | H+ + Menaquinone 8 + NADPH -> Menaquinol 8 + NADP+ | cytosol | - | NKCLLO_01340 | -
Nitrite Reductase (NADH) | 5 H+ + 3 NADH + Nitrite -> 2 H2O + 3 NAD+ + Ammonium | cytosol | 1.7.1.15, 1.7.1.4 | NKCLLO_03672 or (NKCLLO_03672 and NKCLLO_03673) | -

Genes: NKCLLO_02818, NKCLLO_02819, NKCLLO_03581, NKCLLO_03582, NKCLLO_03595, NKCLLO_01693, NKCLLO_01692, NKCLLO_00176, NKCLLO_00867, NKCLLO_00868, NKCLLO_01174, NKCLLO_04080, NKCLLO_03193, NKCLLO_03197, NKCLLO_03187, NKCLLO_03189, NKCLLO_03196, NKCLLO_00654, NKCLLO_01686, NKCLLO_01340, NKCLLO_03687, NKCLLO_03672, NKCLLO_03673, NKCLLO_01178, NKCLLO_01870, NKCLLO_03430, NKCLLO_00078, NKCLLO_01045, NKCLLO_01366, NKCLLO_01513, NKCLLO_01518, NKCLLO_02129, NKCLLO_02202, NKCLLO_02898, NKCLLO_03201, NKCLLO_03469, NKCLLO_00168, NKCLLO_03295